gluconeogenesis I in an organism or community that the file does not name
Subsystem of Coproplasma_stercorigallinarum_corn_gapFilled_adapted (ParkinsonLab/Chicken_microbiome), a genome-scale metabolic model of an organism or community that the file does not name. It holds 13 reactions and 6 genes.

- NAD + L-Malate => CO2 + Pyruvate + NADH in the cytosol. (S)-malate:NAD+ oxidoreductase (decarboxylating) (EC 1.1.1.38), encoded by k141_1050_896_2002. KEGG R00214; MetaNetX MNXR101446.
- L-Malate + NADP => CO2 + Pyruvate + NADPH in the cytosol. (S)-Malate:NADP+ oxidoreductase(oxaloacetate-decarboxylating) (EC 1.1.1.40), encoded by k141_1050_905_2002. KEGG R00216; MetaNetX MNXR101443.
- H+ + Oxaloacetate => CO2 + Pyruvate in the cytosol. oxaloacetate carboxy-lyase (pyruvate-forming) (EC 1.1.1.40), encoded by k141_1050_905_2002. KEGG R00217; MetaNetX MNXR102097.
- D-glucose-6-phosphate <=> D-fructose-6-phosphate in the cytosol. D-glucose-6-phosphate aldose-ketose-isomerase (EC 5.3.1.9), encoded by k141_45_213_1556. KEGG R00771; MetaNetX MNXR106678.
- beta-D-Glucose 6-phosphate <=> D-fructose-6-phosphate in the cytosol. beta-D-Glucose 6-phosphate ketol-isomerase (EC 5.3.1.9), encoded by k141_45_213_1556.
- D-fructose-1,6-bisphosphate <=> Glyceraldehyde3-phosphate + Glycerone-phosphate in the cytosol. D-fructose-1,6-bisphosphate D-glyceraldehyde-3-phosphate-lyase (glycerone-phosphate-forming) (EC 4.1.2.13, 4.1.2.7), encoded by k141_1305_566_1429. KEGG R01068; MetaNetX MNXR99459.
- Sedoheptulose 1,7-bisphosphate <=> D-Erythrose4-phosphate + Glycerone-phosphate in the cytosol. Sedoheptulose 1,7-bisphosphate D-glyceraldehyde-3-phosphate-lyase (EC 4.1.2.13, 4.1.2.7), encoded by k141_1305_566_1429. KEGG R01829; MetaNetX MNXR99461.
- D-fructose-1-phosphate <=> D-Glyceraldehyde + Glycerone-phosphate in the cytosol. D-Fructose 1-phosphate D-glyceraldehyde-3-phosphate-lyase (EC 4.1.2.13, 4.1.2.7), encoded by k141_1305_566_1429. KEGG R02568; MetaNetX MNXR99460.
- 1,6-di-O-phosphonato-beta-D-fructofuranose <=> Glyceraldehyde3-phosphate + Glycerone-phosphate in the cytosol. beta-D-fructose-1,6-bisphosphate D-glyceraldehyde-3-phosphate-lyase (glycerone-phosphate-forming) (EC 4.1.2.13, 4.1.2.7), encoded by k141_1305_566_1429.
- 2-Phospho-D-glycerate <=> 3-Phosphoglycerate in the cytosol. 2-Phospho-D-glycerate 2,3-phosphomutase (EC 5.4.2.12), encoded by k141_732_461_2008. KEGG R01518; MetaNetX MNXR102547.
- ATP + 3-Phosphoglycerate <=> ADP + 1,3-Bisphospho-D-glycerate in the cytosol. ATP:3-phospho-D-glycerate 1-phosphotransferase (EC 2.7.2.3), encoded by k141_861_2636_1389. KEGG R01512; MetaNetX MNXR102538.
- D-glucose-6-phosphate <=> beta-D-Glucose 6-phosphate in the cytosol. alpha-D-Glucose 6-phosphate ketol-isomerase (EC 5.3.1.9), encoded by k141_45_213_1556.
- 6-O-phosphonato-alpha-D-glucopyranose <=> 6-O-phosphonato-beta-D-fructofuranose in the cytosol. alpha-D-Glucose 6-phosphate ketol-isomerase (EC 5.3.1.9), encoded by k141_45_213_1556.